Glutamate metabolism in Salmonella enterica subsp enterica serovar Agona str 51 E 09
Subsystem of AGORA2 Salmonella enterica subsp enterica serovar Agona str 51 E 09, a genome-scale metabolic model of Salmonella enterica subsp enterica serovar Agona str 51 E 09, version 2.01. It holds 12 reactions and 18 genes.

1. D-Glutamate hydro-lyase (cyclizing)
   D-Glutamate ⇌ 5-Oxo-D-proline + H2O  (cytosol)
   Genes: SA51_RS13645

2. glutamate racemase, EC 5.1.1.3
   D-Glutamate ⇌ L-glutamate  (cytosol)
   Genes: 1265628.3.2764.peg

3. L-Alanine Transaminase, EC 2.6.1.2
   2-Oxoglutarate + L-alanine ⇌ L-glutamate + Pyruvate  (cytosol)
   Genes: 1265628.3.2176.peg

4. ATP:L-glutamate 1-phosphotransferase
   ATP + L-glutamate + H+ ⇌ ADP + L-Glutamyl 1-phosphate  (cytosol)
   Genes: WP_000111274.1 or SA51_RS07515

5. Glutamine Synthetase, EC 6.3.1.2
   ATP + L-glutamate + Ammonium → ADP + L-glutamine + H+ + phosphate  (cytosol)
   Genes: 1265628.3.2486_18.peg

6. glutaminase, EC 1.4.1.13, 1.4.7.1, 3.5.1.2, 3.5.1.38, 4.3.3.6, 6.3.4.2, 6.3.5.2, 6.3.5.4, 6.3.5.5
   L-glutamine + H2O → L-glutamate + Ammonium  (cytosol)
   Genes: 1265628.3.1554.peg

7. Glutamate Decarboxylase, EC 4.1.1.15
   L-glutamate + H+ → 4-Aminobutanoate + CO2  (cytosol)
   Genes: WP_000978690.1 or WP_001278580.1

8. 4-aminobutyrate transaminase, EC 2.6.1.19
   4-Aminobutanoate + 2-Oxoglutarate → L-glutamate + Succinic semialdehyde  (cytosol)
   Genes: SA51_RS08780

9. L-Glutamate:NADP+ oxidoreductase (transaminating), EC 1.4.1.13
   2 L-glutamate + NADP+ ⇌ 2-Oxoglutarate + L-glutamine + H+ + NADPH  (cytosol)
   Genes: SA51_RS09410 and (SA51_RS13700 or SA51_RS24765 or SA51_RS09415)

10. glutamate synthase (NADH2), EC 1.4.1.13
   2-Oxoglutarate + L-glutamine + H+ + NADH → 2 L-glutamate + NAD+  (cytosol)
   Genes: 1265628.3.3964_2.peg or 1265628.3.516_1.peg or 1265628.3.517_2.peg

11. 1-pyrroline-5-carboxylate dehydrogenase, EC 1.5.1.12
   1-Pyrroline-5-carboxylate + 2 H2O + NAD+ → L-glutamate + H+ + NADH  (cytosol)
   Genes: SA51_RS24655

12. 1-pyrroline-5-carboxylate dehydrogenase, EC 1.5.1.12
   L-Glutamate 5-semialdehyde + H2O + NAD+ → L-glutamate + 2 H+ + NADH  (cytosol)
   Genes: SA51_RS24655

Genes: SA51_RS08780, 1265628.3.2176.peg, WP_000111274.1, SA51_RS07515, 1265628.3.2486_18.peg, WP_000978690.1, WP_001278580.1, SA51_RS13645, 1265628.3.1554.peg, SA51_RS09410, SA51_RS13700, SA51_RS24765, SA51_RS09415, 1265628.3.2764.peg, 1265628.3.3964_2.peg, 1265628.3.516_1.peg, 1265628.3.517_2.peg, SA51_RS24655